SRR9220787.asm1 (Gibbons-Lab/2021_microbiome_course_data): Transport, solvent extrusion
Organism: an organism or community that the file does not name
19 reactions and 10 genes.
The model file names no subsystems; reactions are grouped by the subsystem or pathway that their identifiers have in BiGG, VMH, KEGG or MetaCyc, so a group may be only a fragment of its pathway.

1. Ampicilin  transport out via proton antiport TtgABC system  cytoplasmexternal
   Ampicillin [cytosol] + H+ [periplasm] => Ampicillin [extracellular space] + H+ [cytosol]
   Genes: (k141_157_49 and k141_170_37 and k141_170_38) or (k141_86_220 and k141_86_221 and k141_86_222)

2. Ampicilin  transport out via proton antiport TtgABC system  periplasmexternal
   Ampicillin [periplasm] + H+ [periplasm] => Ampicillin [extracellular space] + H+ [cytosol]
   Genes: (k141_157_49 and k141_170_37 and k141_170_38) or (k141_86_220 and k141_86_221 and k141_86_222)

3. Chloramphenicol extrusion
   Chloramphenicol [cytosol] + H+ [periplasm] => Chloramphenicol [extracellular space] + H+ [cytosol]
   Genes: (k141_157_49 and k141_170_37 and k141_170_38) or (k141_86_220 and k141_86_221 and k141_86_222)

4. Chloramphenicol extrusion via ABC system
   ATP [cytosol] + Chloramphenicol [cytosol] + H2O [cytosol] => ADP [cytosol] + Chloramphenicol [extracellular space] + H+ [cytosol] + Phosphate [cytosol]
   Genes: k141_46_14

5. Formaldehyde extrusion pump
   Formaldehyde [cytosol] + H+ [periplasm] => Formaldehyde [extracellular space] + H+ [cytosol]
   Genes: k141_11_6 and k141_170_38

6. Formaldehyde extrusion  pp
   Formaldehyde [cytosol] + H+ [periplasm] => Formaldehyde [periplasm] + H+ [cytosol]
   Genes: k141_77_26

7. Indole 3 acetic acid export  periplasm
   H+ [periplasm] + Indole 3 acetate [cytosol] => H+ [cytosol] + Indole 3 acetate [periplasm]

8. Indole transport out via proton antiport  cytosolexternal
   H+ [periplasm] + Indole [cytosol] => H+ [cytosol] + Indole [extracellular space]
   Genes: (k141_157_49 and k141_170_37 and k141_170_38) or (k141_86_220 and k141_86_221 and k141_86_222)

9. Indole transport out via proton antiport  periplasmexternal
   H+ [periplasm] + Indole [periplasm] => H+ [cytosol] + Indole [extracellular space]
   Genes: (k141_157_49 and k141_170_37 and k141_170_38) or (k141_86_220 and k141_86_221 and k141_86_222)

10. M xylene  transport out via proton antiport  cytosolexternal
   H+ [periplasm] + M-Xylene [cytosol] => H+ [cytosol] + M-Xylene [extracellular space]
   Genes: (k141_157_49 and k141_170_37 and k141_170_38) or (k141_86_220 and k141_86_221 and k141_86_222)

11. M xylene transport out via proton antiport  periplasmexternal
   H+ [periplasm] + M-Xylene [periplasm] => H+ [cytosol] + M-Xylene [extracellular space]
   Genes: (k141_157_49 and k141_170_37 and k141_170_38) or (k141_86_220 and k141_86_221 and k141_86_222)

12. Phenylethanol extrusiont via ABC system
   ATP [cytosol] + H2O [cytosol] + Phenylethyl alcohol [cytosol] => ADP [cytosol] + H+ [cytosol] + Phenylethyl alcohol [extracellular space] + Phosphate [cytosol]
   Genes: k141_46_14

13. P xylene  transport out via proton antiport  cytosolexternal
   H+ [periplasm] + P-methyltoluene [cytosol] => H+ [cytosol] + P-methyltoluene [extracellular space]
   Genes: (k141_157_49 and k141_170_37 and k141_170_38) or (k141_86_220 and k141_86_221 and k141_86_222)

14. P xylene transport out via proton antiport  periplasmexternal
   H+ [periplasm] + P-methyltoluene [periplasm] => H+ [cytosol] + P-methyltoluene [extracellular space]
   Genes: (k141_157_49 and k141_170_37 and k141_170_38) or (k141_86_220 and k141_86_221 and k141_86_222)

15. Toluene  transport out via proton antiport  cytosolexternal
   H+ [periplasm] + Toluene [cytosol] => H+ [cytosol] + Toluene [extracellular space]
   Genes: (k141_157_49 and k141_170_37 and k141_170_38) or (k141_86_220 and k141_86_221 and k141_86_222)

16. Toluene  transport out via proton antiport  cytosolperiplasm
   H+ [periplasm] + Toluene [cytosol] => H+ [cytosol] + Toluene [periplasm]
   Genes: k141_157_48

17. Toluene transport out via proton antiport  periplasmexternal
   H+ [periplasm] + Toluene [periplasm] => H+ [cytosol] + Toluene [extracellular space]
   Genes: (k141_157_49 and k141_170_37 and k141_170_38) or (k141_86_220 and k141_86_221 and k141_86_222)

18. Tetracycline transport via TtgABC  system
   H+ [periplasm] + Tetracycline [cytosol] => H+ [cytosol] + Tetracycline [extracellular space]
   Genes: (k141_157_49 and k141_170_37 and k141_170_38) or (k141_86_220 and k141_86_221 and k141_86_222)

19. Tetracycline Efflux  MSF
   H+ [periplasm] + Tetracycline [cytosol] => H+ [cytosol] + Tetracycline [periplasm]
   Genes: k141_157_48

Genes: k141_157_49, k141_170_37, k141_170_38, k141_86_220, k141_86_221, k141_86_222, k141_46_14, k141_11_6, k141_77_26, k141_157_48